Ubiquinone and other terpenoid-quinone biosynthesis in an organism or community that the file does not name
Subsystem of S67_minglc_871_04-11-2021 (andreas-wagner-uzh/community-assembly-2022), a genome-scale metabolic model of an organism or community that the file does not name. It holds 6 reactions.
The model file names no subsystems; reactions are grouped by the subsystem or pathway that their identifiers have in BiGG, VMH, KEGG or MetaCyc, so a group may be only a fragment of its pathway.

1. 4-Hydroxybenzoyl-CoA hydrolase (R01301)
   H2O + 4-Hydroxybenzoyl-CoA → CoA + 4hbz  (cytosol)

2. 2-succinyl-5-enolpyruvyl-6-hydroxy-3-cyclohexene-1-carboxylate (R08165)
   2-Oxoglutarate + ichor → CO2 + 2sephchc  (cytosol)

3. 4-hydroxyphenyllactate:NAD+ oxidoreductase (R03336)
   NADH + H+ + p-hydroxyphenylpyruvate → NAD + HPL  (cytosol)

4. 4-hydroxycinnamate formation (R08766)
   HPL → H2O + 4-Coumarate  (cytosol)

5. rxn05023 (R07262)
   H2O + 14dhncoa → CoA + 1-4-Dihydroxy-2-naphthoate  (cytosol)

6. 4-Hydroxyphenylpyruvate:oxygen oxidoreductase (R02521)
   O2 + p-hydroxyphenylpyruvate → CO2 + Homogentisate  (cytosol)